Retinol metabolism in Mycobacterium tuberculosis (strain ATCC 35801 / TMC 107 / Erdman)
Subsystem of Path2Models BMID000000142448, a genome-scale metabolic model of Mycobacterium tuberculosis (strain ATCC 35801 / TMC 107 / Erdman). It holds 2 reactions and 3 genes.
The model assigns no subsystems; reactions are grouped by the KEGG pathway of their KEGG reaction, so a group may be only a fragment of its pathway. Arrows are two-way because the pipeline did not curate directions.

1. retinol:NAD+ oxidoreductase, EC 1.1.1.1, 1.1.1.105
   H(+) + NADH(2-) + retinal <-> all-trans-retinol + NAD(+)  (intracellular)
   Genes: ERDMAN_0843 or ERDMAN_2053 or ERDMAN_3377

2. retinol: NADP+ oxidoreductase, EC 1.1.1.-, 1.1.1.105, 1.1.1.300
   H(+) + retinal + NADPH <-> all-trans-retinol + NADP(+)  (intracellular)
   Genes: ERDMAN_0843 or ERDMAN_2053 or ERDMAN_3377

Genes: ERDMAN_0843, ERDMAN_2053, ERDMAN_3377